One subsystem of AGORA2 Campylobacter jejuni subsp jejuni LMG 23216, a genome-scale metabolic model of Campylobacter jejuni subsp jejuni LMG 23216, version 2.01: 11 reactions and 7 genes.

reaction | equation | compartment | EC | gene rule | PMID
acyl-carrier protein synthase | apoprotein + CoA => acyl carrier protein + H+ + adenosine 3,5-bismonophosphate(4-) | cytosol | 2.7.8.7 | CJE100_RS06260 | -
ATP:Pantothenate 4-Phosphotransferase | ATP + pantetheine <=> ADP + H+ + Pantetheine 4-phosphate | cytosol | 2.7.1.33 | 889239.3.525_9.peg | -
Phosphopantetheine Adenylyltransferase (Ec 2.7.7.3) | ATP + H+ + Pantetheine 4-phosphate => Dephospho-CoA + Diphosphate | cytosol | - | 889239.3.1346_15.peg | -
Dephospho Coenzyme A Kinase | ATP + Dephospho-CoA => ADP + CoA + H+ | cytosol | 2.7.1.24 | 889239.3.945_12.peg | -
2 dehydropantoate formaldehyde lyase 3 methyl 2 oxobutanoate forming | 2-Dehydropantoate <=> 3-methyl-2-oxobutanoate + formaldehyde | cytosol | - | CJE100_RS00895 | -
3-methyl-2-oxobutanoate hydroxymethyltransferase | 3-methyl-2-oxobutanoate + H2O + 5,10-Methylenetetrahydrofolate => 2-Dehydropantoate + 5,6,7,8-Tetrahydrofolate | cytosol | 2.1.2.11 | - | -
2 dehydropantoate 2 reductase | 2-Dehydropantoate + H+ + NADPH <=> NADP+ + (R)-Pantoate | cytosol | 1.1.1.169 | CJE100_RS01525 or WP_002871355.1 | -
pantothenate synthase | beta-alanine + ATP + (R)-Pantoate => AMP + H+ + (R)-Pantothenate + Diphosphate | cytosol | 6.3.2.1 | - | -
Pantothenate Kinase | ATP + (R)-Pantothenate => D-4-Phosphopantothenate + ADP + H+ | cytosol | 2.7.1.33 | 889239.3.525_9.peg | -
Phosphopantothenate-Cysteine Ligase | D-4-Phosphopantothenate + ATP + L-cysteine => N-((R)-4-Phosphopantothenoyl)-L-cysteine + AMP + H+ + Diphosphate | cytosol | 6.3.2.-, 6.3.2.5 | - | -
Phosphopantothenoylcysteine Decarboxylase | N-((R)-4-Phosphopantothenoyl)-L-cysteine + H+ => CO2 + Pantetheine 4-phosphate | cytosol | 4.1.1.36 | - | -

Genes: CJE100_RS00895, CJE100_RS06260, 889239.3.945_12.peg, CJE100_RS01525, WP_002871355.1, 889239.3.525_9.peg, 889239.3.1346_15.peg

Subsystem: CoA synthesis